Model Exported from COBRA Toolbox (emilpaulitz/PCM): Pantothenate and CoA biosynthesis
Organism: Arabidopsis thaliana
23 reactions and 10 genes.

- (R)-4'-Phosphopantothenoyl-L-cysteine + 0.306794 prot_standard → Pantetheine 4'-phosphate + CO2, carbon dioxide in the chloroplast. N-[(R)-4'-phosphopantothenoyl]-L-cysteine carboxy-lyase (EC 4.1.1.36), no gene assigned. Evidence and GPR from Uniprot or BRENDA
- Adenosine 5-triphosphate + H+, proton + Pantetheine 4'-phosphate + 0.306794 prot_standard → Diphosphate, Pyrophosphate + Dephospho-CoA in the chloroplast. ATP:pantetheine-4'-phosphate adenylyltransferase (EC 2.7.7.3), no gene assigned. Evidence and GPR from Uniprot or BRENDA
- 2 Pyruvate + H+, proton + 1.25233 prot_P17597 → 2-Acetolactate + CO2, carbon dioxide in the chloroplast. pyruvate:pyruvate acetaldehydetransferase (decarboxylating); (EC 2.2.1.6), encoded by CSR1.
- NADPH + H+, proton + 2-Acetolactate + 12.6611 prot_Q05758 → NADP+ + (R)-2,3-dihydroxy-3-methylbutanoate in the chloroplast. (R)-2,3-dihydroxy-3-methylbutanoate:NADP+ oxidoreductase (isomerizing) (reversible) (EC 1.1.1.86), encoded by AT3G58610.
- NADP+ + (R)-2,3-dihydroxy-3-methylbutanoate + 3.93901 prot_Q05758 → NADPH + H+, proton + 2-Acetolactate in the chloroplast. (R)-2,3-dihydroxy-3-methylbutanoate:NADP+ oxidoreductase (isomerizing) (EC 1.1.1.86), encoded by AT3G58610.
- H2O, water + H+, proton + 3-Ureidopropionate + 0.306794 prot_standard → beta-Alanine + CO2, carbon dioxide + Ammonia in the chloroplast. 3-ureidopropanoate amidohydrolase (EC 3.5.1.6), no gene assigned. Evidence and GPR from Uniprot or BRENDA
- Adenosine 5-triphosphate + beta-Alanine + (R)-Pantoate + 0.306794 prot_standard → Adenosine 5-monophosphate + Diphosphate, Pyrophosphate + H+, proton + Pantothenate in the chloroplast. (R)-pantoate:beta-alanine ligase (AMP-forming) (EC 6.3.2.1), no gene assigned. Evidence and GPR from Uniprot or BRENDA
- NADPH + H+, proton + Uracil + 8.13316 prot_Q9LVI9 → NADP+ + 5,6-Dihydrouracil in the chloroplast. 5,6-Dihydrouracil:NADP+ oxidoreductase (reversible) (EC 1.3.1.2), encoded by PYD1.
- NADP+ + 5,6-Dihydrouracil + 32.5326 prot_Q9LVI9 → NADPH + H+, proton + Uracil in the chloroplast. 5,6-Dihydrouracil:NADP+ oxidoreductase (EC 1.3.1.2), encoded by PYD1.
- NADPH + H+, proton + 2-Dehydropantoate + 0.501022 prot_Q949Q0 → NADP+ + (R)-Pantoate in the chloroplast. (R)-pantoate:NADP+ 2-oxidoreductase (EC 1.1.1.169), encoded by GLY1. Evidence and GPR from Uniprot or BRENDA
- NADPH + H+, proton + 2-Dehydropantoate + 0.591267 prot_Q84JL2 → NADP+ + (R)-Pantoate in the chloroplast. (R)-pantoate:NADP+ 2-oxidoreductase (EC 1.1.1.169), encoded by AT5G09300. Evidence and GPR from Uniprot or BRENDA
- H2O, water + 5,6-Dihydrouracil + 0.306794 prot_standard → 3-Ureidopropionate in the chloroplast. 5,6-dihydrouracil amidohydrolase (EC 3.5.2.2), no gene assigned. Evidence and GPR from Uniprot or BRENDA
- 3-Ureidopropionate + 0.306794 prot_standard → H2O, water + 5,6-Dihydrouracil in the chloroplast. 5,6-dihydrouracil amidohydrolase (reversible) (EC 3.5.2.2), no gene assigned. Evidence and GPR from Uniprot or BRENDA
- H2O, water + 3-Aminopropanal + NAD+ + 0.844693 prot_Q9S795 → NADH + H+, proton + beta-Alanine in the chloroplast. 3-aminopropanal:NAD+ oxidoreductase (EC 1.2.1.19, 1.2.1.3, 1.2.1.5), encoded by ALDH10A8. Imported from aragem model, gpr from Uniprot
- H2O, water + 3-Aminopropanal + NAD+ + 0.933783 prot_Q8W033 → NADH + H+, proton + beta-Alanine in the chloroplast. 3-aminopropanal:NAD+ oxidoreductase (EC 1.2.1.19, 1.2.1.3, 1.2.1.5), encoded by ALDH3I1. Imported from aragem model, gpr from Uniprot
- H2O, water + 3-Methyl-2-oxobutanoate + 0.721267 prot_Q9LIR4 → (R)-2,3-dihydroxy-3-methylbutanoate in the chloroplast. (R)-2,3-Dihydroxy-3-methylbutanoate hydro-lyase (reversible) (EC 4.2.1.9), encoded by AT3G23940.
- (R)-2,3-dihydroxy-3-methylbutanoate + 0.721267 prot_Q9LIR4 → H2O, water + 3-Methyl-2-oxobutanoate in the chloroplast. (R)-2,3-Dihydroxy-3-methylbutanoate hydro-lyase (EC 4.2.1.9), encoded by AT3G23940.
- Glutamate + 3-Methyl-2-oxobutanoate + 0.0717944 prot_Q9M401 → alpha-Ketoglutarate, 2-Oxoglutarate + L-Valine in the chloroplast. L-Valine:2-oxoglutarate aminotransferase (reversible) (EC 2.6.1.42), encoded by BCAT3.
- alpha-Ketoglutarate, 2-Oxoglutarate + L-Valine + 0.101563 prot_Q9M401 → Glutamate + 3-Methyl-2-oxobutanoate in the chloroplast. L-Valine:2-oxoglutarate aminotransferase (EC 2.6.1.42), encoded by BCAT3.
- Glutamate + 3-Methyl-2-oxobutanoate + 0.0727666 prot_Q9FYA6 → alpha-Ketoglutarate, 2-Oxoglutarate + L-Valine in the chloroplast. L-Valine:2-oxoglutarate aminotransferase (reversible) (EC 2.6.1.42), encoded by ATBCAT-5.
- alpha-Ketoglutarate, 2-Oxoglutarate + L-Valine + 0.102938 prot_Q9FYA6 → Glutamate + 3-Methyl-2-oxobutanoate in the chloroplast. L-Valine:2-oxoglutarate aminotransferase (EC 2.6.1.42), encoded by ATBCAT-5.
- ThPP, Thiamine pyrophosphate + 2-Acetolactate + 1.3586 prot_P17597 → Pyruvate + 2-(alpha-Hydroxyethyl)thiamine diphosphate in the chloroplast. (S)-2-Acetolactate pyruvate-lyase (carboxylating) (EC 2.2.1.6), encoded by CSR1.
- Pyruvate + 2-(alpha-Hydroxyethyl)thiamine diphosphate + 1.25233 prot_P17597 → ThPP, Thiamine pyrophosphate + 2-Acetolactate in the chloroplast. (S)-2-Acetolactate pyruvate-lyase (carboxylating) (reversible) (EC 2.2.1.6), encoded by CSR1.